Metabolic pathways - Metabacillus dongyingensis (part 5 of 9)
KEGG pathway mdg01100
Organism: Metabacillus dongyingensis (Prokaryotes > Bacteria > Bacilli > Metabacillus)
Genes are placed on KEGG's reference pathway by orthology. The organism may not use every step.

NAD biosynthesis, tryptophan => quinolinate => NAD (module M00912, partly present):
Step 9: Deamino-NAD+ <=> NAD+. Reaction R00189 (nadE), as in step 5 of module M00115.

Semi-phosphorylative Entner-Doudoroff pathway, gluconate => glycerate-3P (module M00308, partly present):
Step 1: D-Gluconic acid <=> 2-Dehydro-3-deoxy-D-gluconate. Reaction R01538. No gene is listed for this step.
Step 2: 2-Dehydro-3-deoxy-D-gluconate <=> 2-Dehydro-3-deoxy-6-phospho-D-gluconate. ATP + 2-Dehydro-3-deoxy-D-gluconate <=> ADP + 2-Dehydro-3-deoxy-6-phospho-D-gluconate (R01541, EC 2.7.1.45). Catalysed by 2-dehydro-3-deoxygluconokinase: K8L98_02235, K8L98_02330, K8L98_15470.
Step 3: 2-Dehydro-3-deoxy-6-phospho-D-gluconate <=> D-Glyceraldehyde 3-phosphate + Pyruvate (R05605, EC 4.1.2.14). Catalysed by 2-dehydro-3-deoxyphosphogluconate aldolase / (4S)-4-hydroxy-2-oxoglutarate aldolase: eda (K8L98_02240), K8L98_15460.
Step 4: D-Glyceraldehyde 3-phosphate <=> 3-Phospho-D-glyceroyl phosphate. Reaction R01061 (gap, K8L98_18930), as in step 6 of module M00001. Alternatively: Reaction R01063 (K8L98_18930), as in step 6 of module M00001.
Step 5: 3-Phospho-D-glyceroyl phosphate <=> 3-Phospho-D-glycerate. Reaction R01512 (K8L98_22635), as in step 7 of module M00001.

Pyrimidine deoxyribonucleotide biosynthesis, UDP => dTTP (module M00938, partly present):
Step 1: UDP <=> dUDP. Reaction R02018 (K8L98_04580, K8L98_17435, K8L98_04575), as in step 7 of module M00053.
Step 2: dUDP <=> dUTP. Reaction R02331 (ndk), as in step 8 of module M00053.
Step 3: dUTP <=> dUMP. Reaction R02100. No gene is listed for this step.
Step 4: dUMP <=> dTMP. dUMP + 5,10-Methylenetetrahydrofolate <=> Dihydrofolate + dTMP (R02101, EC 2.1.1.45). Catalysed by thymidylate synthase: K8L98_15845.
Step 5: dTMP <=> dTDP. ATP + dTMP <=> ADP + dTDP (R02094, EC 2.7.4.9). Catalysed by dTMP kinase: tmk (K8L98_00225).
Step 6: dTDP <=> dTTP. ATP + dTDP <=> ADP + dTTP (R02093, EC 2.7.4.6). Catalysed by nucleoside-diphosphate kinase: ndk.

Glucuronate degradation, glucuronate => pyruvate + glyceraldehyde-3P (module M00061, partly present):
Step 1: D-Glucuronate <=> D-Fructuronate (R01482, EC 5.3.1.12). Catalysed by glucuronate isomerase: uxaC (K8L98_07240).
Step 2: D-Fructuronate <=> D-Mannonate. Reaction R02454. No gene is listed for this step.
Step 3: D-Mannonate <=> 2-Dehydro-3-deoxy-D-gluconate. D-Mannonate <=> 2-Dehydro-3-deoxy-D-gluconate + H2O (R05606, EC 4.2.1.8). Catalysed by mannonate dehydratase: uxuA (K8L98_07245).
Step 4: 2-Dehydro-3-deoxy-D-gluconate <=> 2-Dehydro-3-deoxy-6-phospho-D-gluconate. Reaction R01541 (K8L98_02235, K8L98_02330, K8L98_15470), as in step 2 of module M00308.
Step 5: 2-Dehydro-3-deoxy-6-phospho-D-gluconate <=> Pyruvate + D-Glyceraldehyde 3-phosphate. Reaction R05605 (eda, K8L98_15460), as in step 3 of module M00308.

Galacturonate degradation, bacteria, galacturonate => pyruvate + glyceraldehyde-3P (module M00631, partly present):
Step 1: D-Galacturonate <=> D-Tagaturonate (R01983, EC 5.3.1.12). Catalysed by glucuronate isomerase: uxaC.
Step 2: D-Tagaturonate <=> D-Altronate. Reaction R02555. No gene is listed for this step.
Step 3: D-Altronate <=> 2-Dehydro-3-deoxy-D-gluconate. D-Altronate <=> 2-Dehydro-3-deoxy-D-gluconate + H2O (R01540, EC 4.2.1.7). Catalysed by altronate dehydratase large subunit: K8L98_23300.
Step 4: 2-Dehydro-3-deoxy-D-gluconate <=> 2-Dehydro-3-deoxy-6-phospho-D-gluconate. Reaction R01541 (K8L98_02235, K8L98_02330, K8L98_15470), as in step 2 of module M00308.
Step 5: 2-Dehydro-3-deoxy-6-phospho-D-gluconate <=> Pyruvate + D-Glyceraldehyde 3-phosphate. Reaction R05605 (eda, K8L98_15460), as in step 3 of module M00308.

Adenine ribonucleotide degradation, AMP => Urate (module M00958, partly present):
Step 1: AMP <=> IMP. Reaction R00181. No gene is listed for this step.
Step 2: IMP <=> Inosine. IMP + H2O <=> Inosine + Orthophosphate (R01126, EC 3.1.3.5). Catalysed by 5'-nucleotidase: K8L98_08905; 2',3'-cyclic-nucleotide 2'-phosphodiesterase / 3'-nucleotidase / 5'-nucleotidase: K8L98_03210.
Step 3: From the substrate of step 1: AMP <=> Adenosine. AMP + H2O <=> Adenosine + Orthophosphate (R00183, EC 3.1.3.5). Catalysed by 5'-nucleotidase: K8L98_08905; 2',3'-cyclic-nucleotide 2'-phosphodiesterase / 3'-nucleotidase / 5'-nucleotidase: K8L98_03210.
Step 4: Adenosine <=> Inosine. Adenosine + H2O <=> Inosine + Ammonia (R01560, EC 3.5.4.4). Catalysed by purine-nucleoside/S-methyl-5'-thioadenosine phosphorylase / adenosine deaminase: pgeF.
Step 5: Inosine <=> Hypoxanthine. Inosine + Orthophosphate <=> Hypoxanthine + alpha-D-Ribose 1-phosphate (R01863, EC 2.4.2.1). Catalysed by purine-nucleoside phosphorylase: K8L98_16900; purine-nucleoside phosphorylase: deoD (K8L98_14140); purine-nucleoside/S-methyl-5'-thioadenosine phosphorylase / adenosine deaminase: pgeF.
Step 6: Hypoxanthine <=> Xanthine. Reaction R01768 or R01769. No gene is listed for this step.
Step 7: Xanthine <=> Urate. Reaction R02103 or R02107. No gene is listed for this step.

Phenylalanine biosynthesis, chorismate => phenylpyruvate => phenylalanine (module M00024, partly present):
Step 1: Chorismate <=> Prephenate (R01715, EC 5.4.99.5). Catalysed by chorismate mutase: aroH (K8L98_16465); chorismate mutase: K8L98_18435; 3-deoxy-7-phosphoheptulonate synthase / chorismate mutase: K8L98_04895, K8L98_19395.
Step 2: Prephenate <=> Phenylpyruvate. Prephenate <=> Phenylpyruvate + H2O + CO2 (R01373, EC 4.2.1.51). Catalysed by prephenate dehydratase: pheA (K8L98_18430).
Step 3: Phenylpyruvate <=> L-Phenylalanine. L-Phenylalanine + 2-Oxoglutarate <=> Phenylpyruvate + L-Glutamate (R00694, EC 2.6.1.1, 2.6.1.9). Catalysed by aspartate aminotransferase: K8L98_16290; histidinol-phosphate aminotransferase: hisC.

Tyrosine biosynthesis, chorismate => HPP => tyrosine (module M00025, partly present):
Step 1: Chorismate <=> Prephenate. Reaction R01715 (aroH, K8L98_18435, K8L98_04895, K8L98_19395), as in step 1 of module M00024.
Step 2: Prephenate <=> 3-(4-Hydroxyphenyl)pyruvate. Prephenate + NAD+ <=> 3-(4-Hydroxyphenyl)pyruvate + CO2 + NADH + H+ (R01728, EC 1.3.1.12). Catalysed by prephenate dehydrogenase: K8L98_16425.
Step 3: 3-(4-Hydroxyphenyl)pyruvate <=> L-Tyrosine. L-Tyrosine + 2-Oxoglutarate <=> 3-(4-Hydroxyphenyl)pyruvate + L-Glutamate (R00734, EC 2.6.1.1, 2.6.1.9). Catalysed by aspartate aminotransferase: K8L98_16290; histidinol-phosphate aminotransferase: hisC.

Biotin biosynthesis, pimeloyl-ACP/CoA => biotin (module M00123, partly present):
Step 1: Pimeloyl-[acyl-carrier protein] <=> 8-Amino-7-oxononanoate. Reaction R10124. No gene is listed for this step.
Step 2: New starting compound: Pimeloyl-CoA <=> 8-Amino-7-oxononanoate. Reaction R03210. No gene is listed for this step.
Step 3: 8-Amino-7-oxononanoate <=> 7,8-Diaminononanoate. S-Adenosyl-L-methionine + 8-Amino-7-oxononanoate <=> S-Adenosyl-4-methylthio-2-oxobutanoate + 7,8-Diaminononanoate (R03231, EC 2.6.1.62). Catalysed by adenosylmethionine---8-amino-7-oxononanoate aminotransferase: bioA (K8L98_18830).
Step 4: 7,8-Diaminononanoate <=> Dethiobiotin. ATP + 7,8-Diaminononanoate + CO2 <=> ADP + Orthophosphate + Dethiobiotin (R03182, EC 6.3.3.3). Catalysed by dethiobiotin synthetase: bioD (K8L98_18820).
Step 5: Dethiobiotin <=> Biotin. Dethiobiotin + Sulfur donor + 2 S-Adenosyl-L-methionine + 2 e- + 2 H+ <=> Biotin + 2 L-Methionine + 2 5'-Deoxyadenosine (R01078, EC 2.8.1.6). Catalysed by biotin synthase: bioB (K8L98_14605).

Propanoyl-CoA metabolism, propanoyl-CoA => succinyl-CoA (module M00741, partly present):
Step 1: Propanoyl-CoA <=> (S)-Methylmalonyl-CoA. ATP + Propanoyl-CoA + HCO3- <=> ADP + Orthophosphate + (S)-Methylmalonyl-CoA (R01859, EC 6.4.1.3). Catalysed by propionyl-CoA carboxylase beta subunit: K8L98_17140.
Step 2: (S)-Methylmalonyl-CoA <=> (R)-Methylmalonyl-CoA. (R)-Methylmalonyl-CoA <=> (S)-Methylmalonyl-CoA (R02765, EC 5.1.99.1). Catalysed by methylmalonyl-CoA/ethylmalonyl-CoA epimerase: mce (K8L98_17145).
Step 3: (R)-Methylmalonyl-CoA <=> Succinyl-CoA (R00833, EC 5.4.99.2). Catalysed by methylmalonyl-CoA mutase: scpA (K8L98_17190), K8L98_17195.

Isoleucine biosynthesis, pyruvate => 2-oxobutanoate (module M00535, partly present):
Step 1: Pyruvate <=> (R)-2-Methylmalate. Reaction R07399. No gene is listed for this step.
Step 2: (R)-2-Methylmalate <=> 2-Methylmaleate. (R)-2-Methylmalate <=> 2-Methylmaleate + H2O (R03896, EC 4.2.1.35). Catalysed by 3-isopropylmalate/(R)-2-methylmalate dehydratase large subunit: leuC; 3-isopropylmalate/(R)-2-methylmalate dehydratase small subunit: leuD.
Step 3: 2-Methylmaleate <=> D-erythro-3-Methylmalate. 2-Methylmaleate + H2O <=> D-erythro-3-Methylmalate (R03898, EC 4.2.1.35). Catalysed by 3-isopropylmalate/(R)-2-methylmalate dehydratase large subunit: leuC; 3-isopropylmalate/(R)-2-methylmalate dehydratase small subunit: leuD.
Step 4: D-erythro-3-Methylmalate <=> 2-Oxobutanoate. 2-Oxobutanoate + CO2 + NADH + H+ <=> D-erythro-3-Methylmalate + NAD+ (R00994, EC 1.1.1.85). Catalysed by 3-isopropylmalate dehydrogenase: leuB.

Serine biosynthesis, glycerate-3P => serine (module M00020, partly present):
Step 1: 3-Phospho-D-glycerate <=> 3-Phosphonooxypyruvate. 3-Phospho-D-glycerate + NAD+ <=> 3-Phosphonooxypyruvate + NADH + H+ (R01513, EC 1.1.1.95). Catalysed by D-3-phosphoglycerate dehydrogenase / 2-oxoglutarate reductase: K8L98_06665, serA (K8L98_16680).
Step 2: 3-Phosphonooxypyruvate <=> O-Phospho-L-serine. O-Phospho-L-serine + 2-Oxoglutarate <=> 3-Phosphonooxypyruvate + L-Glutamate (R04173, EC 2.6.1.52). Catalysed by phosphoserine aminotransferase: serC (K8L98_05040).
Step 3: O-Phospho-L-serine <=> L-Serine. Reaction R00582. No gene is listed for this step.

Glycogen degradation, glycogen => glucose-6P (module M00855, partly present):
Step 1: Starch <=> D-Glucose 1-phosphate. Starch + Orthophosphate <=> Amylose + D-Glucose 1-phosphate (R02111, EC 2.4.1.1). Catalysed by glycogen phosphorylase: K8L98_19975; pullulanase: pulA (K8L98_19500).
Step 2: D-Glucose 1-phosphate <=> D-Glucose 6-phosphate (R08639, EC 5.4.2.2). Catalysed by phosphoglucomutase: K8L98_04055.

Staphylopine biosynthesis, L-histidine => staphylopine (module M00949, partly present):
Step 1: L-Histidine <=> D-Histidine. Reaction R12313. No gene is listed for this step.
Step 2: D-Histidine <=> (2S)-2-Amino-4-{[(1R)-1-carboxy-2-(1H-imidazol-4-yl)ethyl]amino}butanoate. S-Adenosyl-L-methionine + D-Histidine <=> (2S)-2-Amino-4-{[(1R)-1-carboxy-2-(1H-imidazol-4-yl)ethyl]amino}butanoate + 5'-Methylthioadenosine (R12341, EC 2.5.1.152). Catalysed by histidine 2-aminobutanoyltransferase: K8L98_19850.
Step 3: (2S)-2-Amino-4-{[(1R)-1-carboxy-2-(1H-imidazol-4-yl)ethyl]amino}butanoate <=> Staphylopine. Staphylopine + NADP+ + H2O <=> (2S)-2-Amino-4-{[(1R)-1-carboxy-2-(1H-imidazol-4-yl)ethyl]amino}butanoate + Pyruvate + NADPH + H+ (R12237, EC 1.5.1.52). Catalysed by staphylopine/pseudopaline/yersinopine dehydrogenase: K8L98_19845.

Guanine ribonucleotide degradation, GMP => Urate (module M00959, partly present):
Step 1: GMP <=> Guanosine. GMP + H2O <=> Guanosine + Orthophosphate (R01227, EC 3.1.3.5). Catalysed by 5'-nucleotidase: K8L98_08905; 2',3'-cyclic-nucleotide 2'-phosphodiesterase / 3'-nucleotidase / 5'-nucleotidase: K8L98_03210.
Step 2: Guanosine <=> Guanine. Guanosine + Orthophosphate <=> Guanine + alpha-D-Ribose 1-phosphate (R02147, EC 2.4.2.1). Catalysed by purine-nucleoside phosphorylase: K8L98_16900; purine-nucleoside phosphorylase: deoD; purine-nucleoside/S-methyl-5'-thioadenosine phosphorylase / adenosine deaminase: pgeF.
Step 3: Guanine <=> Xanthine. Reaction R01676. No gene is listed for this step.
Step 4: Xanthine <=> Urate. Reaction R02103 or R02107. No gene is listed for this step.

Further reactions:
trans,trans-Farnesyl diphosphate <=> Presqualene diphosphate. 2 trans,trans-Farnesyl diphosphate <=> Diphosphate + Presqualene diphosphate (R00702, EC 2.5.1.21). Catalysed by farnesyl-diphosphate farnesyltransferase: K8L98_15610.
Presqualene diphosphate <=> Squalene. Presqualene diphosphate + NADPH + H+ <=> Diphosphate + Squalene + NADP+ (R02872, EC 2.5.1.21). Catalysed by farnesyl-diphosphate farnesyltransferase: K8L98_15610.
Catechol <=> 2-Hydroxymuconate semialdehyde. Catechol + Oxygen <=> 2-Hydroxymuconate semialdehyde (R00816, EC 1.13.11.2). Catalysed by catechol 2,3-dioxygenase: K8L98_06385.
2-Hydroxymuconate <=> gamma-Oxalocrotonate (R03966, EC 5.3.2.6). Catalysed by 4-oxalocrotonate tautomerase: K8L98_24025.
4-Methylcatechol <=> 2-Hydroxy-5-methyl-cis,cis-muconic semialdehyde. 4-Methylcatechol + Oxygen <=> 2-Hydroxy-5-methyl-cis,cis-muconic semialdehyde (R05295, EC 1.13.11.2). Catalysed by catechol 2,3-dioxygenase: K8L98_06385.
2-Hydroxy-5-methyl-cis,cis-muconate <=> 2-Oxo-5-methyl-cis-muconate (R05389, EC 5.3.2.6). Catalysed by 4-oxalocrotonate tautomerase: K8L98_24025.
3-Oxo-OPC8-CoA <=> OPC6-CoA. OPC6-CoA + Acetyl-CoA <=> CoA + 3-Oxo-OPC8-CoA (R07891, EC 2.3.1.16). Catalysed by acetyl-CoA acyltransferase: K8L98_21705.
3-Oxo-OPC6-CoA <=> OPC4-CoA. OPC4-CoA + Acetyl-CoA <=> CoA + 3-Oxo-OPC6-CoA (R07895, EC 2.3.1.16). Catalysed by acetyl-CoA acyltransferase: K8L98_21705.
3-Oxo-OPC4-CoA <=> (+)-7-Isojasmonic acid CoA. (+)-7-Isojasmonic acid CoA + Acetyl-CoA <=> CoA + 3-Oxo-OPC4-CoA (R07899, EC 2.3.1.16). Catalysed by acetyl-CoA acyltransferase: K8L98_21705.
(2S)-Ethylmalonyl-CoA <=> (2R)-Ethylmalonyl-CoA (R09979, EC 5.1.99.1). Catalysed by methylmalonyl-CoA/ethylmalonyl-CoA epimerase: mce.
2-Oxoglutarate <=> L-Glutamate. L-Glutamate + NADP+ + H2O <=> 2-Oxoglutarate + Ammonia + NADPH + H+ (R00248, EC 1.4.1.13). Catalysed by glutamate synthase (NADPH) large chain: K8L98_03495; glutamate synthase (NADPH) small chain: K8L98_09735.
D-Erythrose 4-phosphate + Glycerone phosphate <=> Sedoheptulose 1,7-bisphosphate. Sedoheptulose 1,7-bisphosphate <=> Glycerone phosphate + D-Erythrose 4-phosphate (R01829, EC 4.1.2.13). Catalysed by fructose-bisphosphate aldolase, class II: K8L98_23870.
(5S,6S)-6-Amino-5-hydroxycyclohexa-1,3-diene-1-carboxylate <=> (1R,6S)-6-Amino-5-oxocyclohex-2-ene-1-carboxylate (R09707, EC 5.3.3.17). Catalysed by trans-2,3-dihydro-3-hydroxyanthranilate isomerase: K8L98_04685, K8L98_11675.
L-Lysine <=> D-Lysine (R00460, EC 5.1.1.10). Catalysed by amino-acid racemase: K8L98_07885.
Hydroxypyruvate <=> D-Glycerate. D-Glycerate + NAD+ <=> Hydroxypyruvate + NADH + H+ (R01388, EC 1.1.1.26). Catalysed by glyoxylate reductase: K8L98_21505.
D-Glycerate <=> 2-Phospho-D-glycerate. D-Glycerate + ATP <=> 2-Phospho-D-glycerate + ADP (R08572, EC 2.7.1.165). Catalysed by glycerate 2-kinase: K8L98_08655.
2-Phosphoglycolate <=> Glycolate. 2-Phosphoglycolate + H2O <=> Glycolate + Orthophosphate (R01334, EC 3.1.3.18). Catalysed by phosphoglycolate phosphatase: K8L98_22525.
Glycolate + Oxygen <=> Glyoxylate + Hydrogen peroxide (R00475, EC 1.1.3.15). Catalysed by glycolate dehydrogenase FAD-linked subunit: K8L98_13155; glycolate dehydrogenase FAD-binding subunit: K8L98_13165; glycolate dehydrogenase iron-sulfur subunit: K8L98_13160.
Uridine <=> alpha-D-Ribose 1-phosphate. Uridine + Orthophosphate <=> Uracil + alpha-D-Ribose 1-phosphate (R01876, EC 2.4.2.2). Catalysed by pyrimidine-nucleoside phosphorylase: K8L98_16895.
2-Methoxy-6-all-trans-polyprenyl-1,4-benzoquinol <=> 5-Methoxy-2-methyl-3-(all-trans-polyprenyl)benzene-1,4-diol. S-Adenosyl-L-methionine + 2-Methoxy-6-all-trans-polyprenyl-1,4-benzoquinol <=> S-Adenosyl-L-homocysteine + 5-Methoxy-2-methyl-3-(all-trans-polyprenyl)benzene-1,4-diol (R09737, EC 2.1.1.201). Catalysed by demethylmenaquinone methyltransferase / 2-methoxy-6-polyprenyl-1,4-benzoquinol methylase: K8L98_16495.
UDP-glucose <=> UDP-glucuronate. UDP-glucose + H2O + 2 NAD+ <=> UDP-glucuronate + 2 NADH + 2 H+ (R00286, EC 1.1.1.22). Catalysed by UDPglucose 6-dehydrogenase: K8L98_06115, K8L98_23195, K8L98_23475, K8L98_24535.
D-Xylulose <=> D-Xylulose 5-phosphate. ATP + D-Xylulose <=> ADP + D-Xylulose 5-phosphate (R01639, EC 2.7.1.17). Catalysed by xylulokinase: xylB (K8L98_21270).
2-(1,2-Epoxy-1,2-dihydrophenyl)acetyl-CoA <=> 2-Oxepin-2(3H)-ylideneacetyl-CoA (R09837, EC 5.3.3.18). Catalysed by 2-(1,2-epoxy-1,2-dihydrophenyl)acetyl-CoA isomerase: K8L98_10105.
3-Oxo-5,6-dehydrosuberyl-CoA <=> 5-Carboxy-2-pentenoyl-CoA. 3-Oxo-5,6-dehydrosuberyl-CoA + CoA <=> 5-Carboxy-2-pentenoyl-CoA + Acetyl-CoA (R09839, EC 2.3.1.223). Catalysed by 2-(1,2-epoxy-1,2-dihydrophenyl)acetyl-CoA isomerase: K8L98_10105.
(3S)-3-Hydroxyadipyl-CoA <=> 3-Oxoadipyl-CoA. (3S)-3-Hydroxyadipyl-CoA + NAD+ <=> 3-Oxoadipyl-CoA + NADH + H+ (R06941, EC 1.1.1.157). Catalysed by 3-hydroxybutyryl-CoA dehydrogenase: K8L98_04935, K8L98_08090, K8L98_08095, K8L98_10075, K8L98_13495, K8L98_23965.
3-Oxoadipyl-CoA <=> Succinyl-CoA. Succinyl-CoA + Acetyl-CoA <=> CoA + 3-Oxoadipyl-CoA (R00829, EC 2.3.1.16). Catalysed by acetyl-CoA acyltransferase: K8L98_21705.
D-Fructose 6-phosphate <=> D-Mannose 6-phosphate. D-Mannose 6-phosphate <=> D-Fructose 6-phosphate (R00772, EC 5.3.1.8). Catalysed by mannose-6-phosphate isomerase: manA (K8L98_08245).
Oxaloacetate <=> L-Aspartate. L-Aspartate + 2-Oxoglutarate <=> Oxaloacetate + L-Glutamate (R00355, EC 2.6.1.1). Catalysed by aspartate aminotransferase: K8L98_16290.
N-Acetyl-L-citrulline <=> L-Citrulline. N-Acetyl-L-citrulline + H2O <=> Acetate + L-Citrulline (R09107, EC 3.5.1.16). Catalysed by acetylornithine deacetylase: K8L98_03115, K8L98_14370.
Anthraniloyl-CoA <=> 2-Methylquinolin-4-ol. Anthraniloyl-CoA + 2 Malonyl-CoA <=> 2-Methylquinolin-4-ol + 3 CO2 + 3 CoA (R12049, EC 2.3.1.-). Catalysed by acyl carrier protein: acpP (K8L98_10840).
Indoleglycerol phosphate <=> Indole. Indoleglycerol phosphate <=> Indole + D-Glyceraldehyde 3-phosphate (R02340, EC 4.2.1.20). Catalysed by tryptophan synthase alpha chain: trpA; tryptophan synthase beta chain: trpB.
Acetate <=> Acetyl-CoA. ATP + Acetate + CoA <=> AMP + Diphosphate + Acetyl-CoA (R00235, EC 6.2.1.1). Catalysed by acetyl-CoA synthetase: K8L98_19220, acsA (K8L98_19370).
5,10-Methylenetetrahydrofolate <=> 5-Methyltetrahydrofolate. 5-Methyltetrahydrofolate + NAD+ <=> 5,10-Methylenetetrahydrofolate + NADH + H+ (R07168, EC 1.5.1.54). Catalysed by methionine synthase / methylenetetrahydrofolate reductase (NADH): K8L98_05675.
2-Oxo-3-hydroxy-4-phosphobutanoate <=> O-Phospho-4-hydroxy-L-threonine. O-Phospho-4-hydroxy-L-threonine + 2-Oxoglutarate <=> 2-Oxo-3-hydroxy-4-phosphobutanoate + L-Glutamate (R05085, EC 2.6.1.52). Catalysed by phosphoserine aminotransferase: serC.
D-Galactonate <=> 2-Dehydro-3-deoxy-D-galactonate. D-Galactonate <=> 2-Dehydro-3-deoxy-D-galactonate + H2O (R03033, EC 4.2.1.6). Catalysed by galactonate dehydratase: dgoD (K8L98_02245).
Thiamin monophosphate <=> Thiamine. Thiamin monophosphate + H2O <=> Thiamine + Orthophosphate (R02135, EC 3.1.3.1, 3.1.3.100). Catalysed by alkaline phosphatase: K8L98_14675; ribosome biogenesis GTPase / thiamine phosphate phosphatase: rsgA (K8L98_05810), rsgA (K8L98_10770).
Thiamine <=> Thiamin diphosphate. ATP + Thiamine <=> AMP + Thiamin diphosphate (R00619, EC 2.7.6.2). Catalysed by thiamine pyrophosphokinase: K8L98_10780.
UDP-N-acetyl-alpha-D-glucosamine <=> UDP-2-acetamido-4-dehydro-2,6-dideoxyglucose. UDP-N-acetyl-alpha-D-glucosamine <=> UDP-2-acetamido-4-dehydro-2,6-dideoxyglucose + H2O (R10266, EC 4.2.1.135). Catalysed by UDP-N-acetylglucosamine 4,6-dehydratase: K8L98_13435.
2-trans,6-trans-Farnesal <=> Farnesoic acid. 2-trans,6-trans-Farnesal + NAD+ + H2O <=> Farnesoic acid + NADH + H+ (R08146, EC 1.2.1.3). Catalysed by aldehyde dehydrogenase (NAD+): K8L98_01220, K8L98_13855.
L-Threonine <=> 2-Oxobutanoate. L-Threonine <=> 2-Oxobutanoate + Ammonia (R00996, EC 4.3.1.19). Catalysed by threonine dehydratase: ilvA (K8L98_15820).
7,8-Dihydroneopterin 3'-triphosphate <=> 6-Pyruvoyltetrahydropterin. 7,8-Dihydroneopterin 3'-triphosphate <=> 6-Pyruvoyltetrahydropterin + Triphosphate (R04286, EC 4.2.3.12). Catalysed by 6-pyruvoyltetrahydropterin/6-carboxytetrahydropterin synthase: queD.
Ammonia <=> L-Glutamine. ATP + L-Glutamate + Ammonia <=> ADP + Orthophosphate + L-Glutamine (R00253, EC 6.3.1.2). Catalysed by glutamine synthetase: glnA (K8L98_12050).
(2R)-O-Phospho-3-sulfolactate <=> (2R)-3-Sulfolactate. (2R)-O-Phospho-3-sulfolactate + H2O <=> (2R)-3-Sulfolactate + Orthophosphate (R05789, EC 3.1.3.71). Catalysed by 2-phosphosulfolactate phosphatase: K8L98_10095.
(2R)-3-Sulfolactate <=> 3-Sulfopyruvate. (2R)-3-Sulfolactate + NAD+ <=> 3-Sulfopyruvate + NADH + H+ (R07136, EC 1.1.1.37). Catalysed by malate dehydrogenase: mdh.
L-Arginine <=> L-Ornithine + Urea. L-Arginine + H2O <=> L-Ornithine + Urea (R00551, EC 3.5.3.1). Catalysed by arginase: rocF (K8L98_01040).
L-Aspartate 4-semialdehyde <=> L-2,4-Diaminobutanoate. L-Glutamate + L-Aspartate 4-semialdehyde <=> 2-Oxoglutarate + L-2,4-Diaminobutanoate (R06977, EC 2.6.1.76). Catalysed by diaminobutyrate-2-oxoglutarate transaminase: K8L98_13580.
D-glycero-beta-D-manno-Heptose 1,7-bisphosphate <=> D-glycero-beta-D-manno-Heptose 1-phosphate. D-glycero-beta-D-manno-Heptose 1,7-bisphosphate + H2O <=> D-glycero-beta-D-manno-Heptose 1-phosphate + Orthophosphate (R05647, EC 3.1.3.82). Catalysed by D-glycero-D-manno-heptose 1,7-bisphosphate phosphatase: K8L98_08835.
3-(4-Hydroxyphenyl)pyruvate <=> Homogentisate. 3-(4-Hydroxyphenyl)pyruvate + Oxygen <=> Homogentisate + CO2 (R02521, EC 1.13.11.27). Catalysed by 4-hydroxyphenylpyruvate dioxygenase: hppD (K8L98_00125).
Homogentisate <=> 4-Maleylacetoacetate. Homogentisate + Oxygen <=> 4-Maleylacetoacetate (R02519, EC 1.13.11.5). Catalysed by homogentisate 1,2-dioxygenase: K8L98_00140.
Propanoyl-CoA <=> Propenoyl-CoA. Electron-transferring flavoprotein + Propanoyl-CoA <=> Reduced electron-transferring flavoprotein + Propenoyl-CoA (R04432, EC 1.3.8.1). Catalysed by butyryl-CoA dehydrogenase: K8L98_23955.
3-Oxopropanoate <=> Acetyl-CoA. 3-Oxopropanoate + CoA + NAD+ <=> Acetyl-CoA + CO2 + NADH + H+ (R00705, EC 1.2.1.18, 1.2.1.27). Catalysed by malonate-semialdehyde dehydrogenase (acetylating) / methylmalonate-semialdehyde dehydrogenase: K8L98_05325, K8L98_09765, UNJ81094.1.
3-Oxopropanoate <=> Acetyl-CoA. 3-Oxopropanoate + CoA + NADP+ <=> Acetyl-CoA + CO2 + NADPH + H+ (R00706, EC 1.2.1.18). Catalysed by malonate-semialdehyde dehydrogenase (acetylating) / methylmalonate-semialdehyde dehydrogenase: K8L98_05325, K8L98_09765, UNJ81094.1.
O-Phospho-L-homoserine <=> L-Threonine. O-Phospho-L-homoserine + H2O <=> L-Threonine + Orthophosphate (R01466, EC 4.2.3.1). Catalysed by threonine synthase: K8L98_06245, thrC (K8L98_21490).
Ascorbate <=> L-Ascorbate 6-phosphate. Protein N(pi)-phospho-L-histidine + Ascorbate <=> Protein histidine + L-Ascorbate 6-phosphate (R07671, EC 2.7.1.194). Catalysed by ascorbate PTS system EIIB component: K8L98_02260; ascorbate PTS system EIIC component: K8L98_02255.
L-Xylulose 5-phosphate <=> L-Ribulose 5-phosphate. L-Ribulose 5-phosphate <=> L-Xylulose 5-phosphate (R03244, EC 5.1.3.22). Catalysed by L-ribulose-5-phosphate 3-epimerase: K8L98_07665, K8L98_20365.
Acetoacetate <=> (R)-3-Hydroxybutanoate. (R)-3-Hydroxybutanoate + NAD+ <=> Acetoacetate + NADH + H+ (R01361, EC 1.1.1.30). Catalysed by 3-hydroxybutyrate dehydrogenase: K8L98_14450.
L-Serine <=> Pyruvate. L-Serine <=> Pyruvate + Ammonia (R00220, EC 4.3.1.17, 4.3.1.19). Catalysed by L-serine dehydratase: sdaAB (K8L98_10805), sdaAA (K8L98_10810); threonine dehydratase: ilvA.
3-Aminopropanal <=> beta-Alanine. 3-Aminopropanal + NAD+ + H2O <=> beta-Alanine + NADH + H+ (R00904, EC 1.2.1.3). Catalysed by aldehyde dehydrogenase (NAD+): K8L98_01220, K8L98_13855.
8-Amino-7-(carboxyamino)nonanoate <=> Dethiobiotin. 8-Amino-7-(carboxyamino)nonanoate + ATP <=> Dethiobiotin + ADP + Orthophosphate (R12934, EC 6.3.3.3). Catalysed by dethiobiotin synthetase: bioD.
UDP-N-acetyl-alpha-D-glucosamine <=> UDP-N-acetyl-2-amino-2-deoxy-D-glucuronate. UDP-N-acetyl-alpha-D-glucosamine + 2 NAD+ + H2O <=> UDP-N-acetyl-2-amino-2-deoxy-D-glucuronate + 2 NADH + 2 H+ (R00421, EC 1.1.1.136). Catalysed by UDP-N-acetyl-D-glucosamine dehydrogenase: K8L98_13035.
Decaprenol phosphate + UDP-N-acetyl-D-glucosamine <=> GlcNAc-pyrophosphoryldecaprenol. UDP-N-acetyl-D-glucosamine + Decaprenol phosphate <=> UMP + GlcNAc-pyrophosphoryldecaprenol (R12075, EC 2.7.8.35). Catalysed by UDP-GlcNAc:undecaprenyl-phosphate/decaprenyl-phosphate GlcNAc-1-phosphate transferase: K8L98_23125.
1D-myo-Inositol 3-phosphate <=> myo-Inositol. 1D-myo-Inositol 3-phosphate + H2O <=> myo-Inositol + Orthophosphate (R01187, EC 3.1.3.25). Catalysed by myo-inositol-1(or 4)-monophosphatase: K8L98_10170.
1-Acyl-sn-glycerol 3-phosphate <=> Phosphatidate. Phosphatidate + CoA <=> 1-Acyl-sn-glycerol 3-phosphate + Acyl-CoA (R02241, EC 2.3.1.51). Catalysed by 1-acyl-sn-glycerol-3-phosphate acyltransferase: K8L98_16575.
[Lipoyl-carrier protein E2]-N6-octanoyl-L-lysine <=> Enzyme N6-(dihydrolipoyl)lysine. [Lipoyl-carrier protein E2]-N6-octanoyl-L-lysine + [Fe-S] cluster scaffold protein carrying a [4Fe-4S]2+ cluster + 2 S-Adenosyl-L-methionine + 2 Reduced [2Fe-2S] ferredoxin + 8 H+ <=> Enzyme N6-(dihydrolipoyl)lysine + [Fe-S] cluster scaffold protein + 2 Hydrogen sulfide + 4 Fe2+ + 2 L-Methionine + 2 5'-Deoxyadenosine + 2 Oxidized [2Fe-2S] ferredoxin (R12423, EC 2.8.1.8). Catalysed by lipoyl synthase: lipA.
2,5-Dioxopentanoate <=> 2-Oxoglutarate. 2,5-Dioxopentanoate + NADP+ + H2O <=> 2-Oxoglutarate + NADPH + H+ (R00264, EC 1.2.1.3). Catalysed by aldehyde dehydrogenase (NAD+): K8L98_01220, K8L98_13855.
D-glycero-alpha-D-manno-Heptose 1,7-bisphosphate <=> D-glycero-alpha-D-manno-Heptose 1-phosphate. D-glycero-alpha-D-manno-Heptose 1,7-bisphosphate + H2O <=> D-glycero-alpha-D-manno-Heptose 1-phosphate + Orthophosphate (R09771, EC 3.1.3.83). Catalysed by D-glycero-D-manno-heptose 1,7-bisphosphate phosphatase: K8L98_08835.
4-Aminobutanoate <=> Succinate semialdehyde. 4-Aminobutanoate + 2-Oxoglutarate <=> Succinate semialdehyde + L-Glutamate (R01648, EC 2.6.1.19). Catalysed by 4-aminobutyrate aminotransferase: K8L98_14630.
alpha-D-Glucose 6-phosphate <=> D-Glucose 1-phosphate. D-Glucose 1-phosphate <=> alpha-D-Glucose 6-phosphate (R00959, EC 5.4.2.2). Catalysed by phosphoglucomutase: K8L98_04055.
L-Ornithine <=> D-Ornithine (R00672, EC 5.1.1.10). Catalysed by amino-acid racemase: K8L98_07885.
L-Arogenate <=> L-Phenylalanine. L-Arogenate <=> L-Phenylalanine + H2O + CO2 (R00691, EC 4.2.1.51). Catalysed by prephenate dehydratase: pheA.
L-Glutamate 5-semialdehyde <=> L-Glutamate. L-Glutamate 5-semialdehyde + NADP+ + H2O <=> L-Glutamate + NADPH + H+ (R13148, EC 1.2.1.88). Catalysed by 1-pyrroline-5-carboxylate dehydrogenase: pruA (K8L98_01865), pruA (K8L98_04315), pruA (K8L98_04360).
Hexadecanoic acid <=> Palmitoyl-CoA. ATP + Hexadecanoic acid + CoA <=> AMP + Palmitoyl-CoA + Diphosphate (R01280, EC 6.2.1.3). Catalysed by long-chain-fatty-acid---CoA ligase: K8L98_05185, K8L98_08085, K8L98_10065, K8L98_18785, K8L98_22150.
Ubiquinone + NADH + H+ => Ubiquinol + NAD+. Ubiquinone + NADH + H+ + 4 H+ <=> Ubiquinol + NAD+ + 4 H+ (R11945, EC 7.1.1.2). Catalysed by NADH-quinone oxidoreductase subunit A: K8L98_23660; NADH-quinone oxidoreductase subunit B: K8L98_23655; NADH-quinone oxidoreductase subunit C: K8L98_23650; NADH-quinone oxidoreductase subunit D: K8L98_23645; NADH-quinone oxidoreductase subunit H: nuoH (K8L98_23640); NADH-quinone oxidoreductase subunit I: nuoI (K8L98_23635); NADH-quinone oxidoreductase subunit J: K8L98_23630; NADH-quinone oxidoreductase subunit K: nuoK (K8L98_23625); NADH-quinone oxidoreductase subunit L: nuoL (K8L98_23620); NADH-quinone oxidoreductase subunit M: K8L98_23615; NADH-quinone oxidoreductase subunit N: nuoN (K8L98_23610).
D-Ribose 5-phosphate <=> 5-Phospho-alpha-D-ribose 1-diphosphate. ATP + D-Ribose 5-phosphate <=> AMP + 5-Phospho-alpha-D-ribose 1-diphosphate (R01049, EC 2.7.6.1). Catalysed by ribose-phosphate pyrophosphokinase: K8L98_00340.
D-Ribose 5-phosphate + D-Glyceraldehyde 3-phosphate + L-Glutamine <=> Pyridoxal phosphate. D-Ribose 5-phosphate + D-Glyceraldehyde 3-phosphate + L-Glutamine <=> Pyridoxal phosphate + L-Glutamate + 3 H2O + Orthophosphate (R10089, EC 4.3.3.6). Catalysed by pyridoxal 5'-phosphate synthase pdxS subunit: pdxS (K8L98_00095); pyridoxal 5'-phosphate synthase pdxT subunit: pdxT (K8L98_00100).
2-Oxoadipate <=> Glutaryl-CoA. 2-Oxoadipate + CoA + NAD+ <=> Glutaryl-CoA + CO2 + NADH + H+ (R01933, EC 1.2.1.-). Catalysed by dihydrolipoyl dehydrogenase: lpdA; 2-oxoglutarate dehydrogenase E2 component (dihydrolipoamide succinyltransferase): odhB.
Cadaverine <=> N-Hydroxycadaverine. Cadaverine + FADH2 + Oxygen <=> N-Hydroxycadaverine + FAD + H2O (R13598, EC 1.14.13.-). Catalysed by putrescine/cadaverine/1,3-diaminopropane N-hydroxylase: K8L98_13560.
Malonyl-[acyl-carrier protein] + Hexadecanoyl-[acp] <=> 3-Oxostearoyl-[acp]. Hexadecanoyl-[acp] + Malonyl-[acyl-carrier protein] <=> 3-Oxostearoyl-[acp] + Acyl-carrier protein + CO2 (R07762, EC 2.3.1.179). Catalysed by 3-oxoacyl-[acyl-carrier-protein] synthase II: fabF.
3-Oxostearoyl-[acp] <=> (3R)-3-Hydroxyoctadecanoyl-[acyl-carrier protein]. 3-Oxostearoyl-[acp] + NADPH + H+ <=> (3R)-3-Hydroxyoctadecanoyl-[acyl-carrier protein] + NADP+ (R07763, EC 1.1.1.100). Catalysed by 3-oxoacyl-[acyl-carrier protein] reductase: K8L98_06995, K8L98_09425, fabG, K8L98_11340, K8L98_13875, K8L98_14880, K8L98_19125, K8L98_23295.
(3R)-3-Hydroxyoctadecanoyl-[acyl-carrier protein] <=> (2E)-Octadecenoyl-[acp]. (3R)-3-Hydroxyoctadecanoyl-[acyl-carrier protein] <=> (2E)-Octadecenoyl-[acp] + H2O (R07764, EC 2.3.1.-, 4.2.1.-). Catalysed by 3-hydroxyacyl-[acyl-carrier-protein] dehydratase: fabZ.
(2E)-Octadecenoyl-[acp] <=> Octadecanoyl-[acyl-carrier protein]. (2E)-Octadecenoyl-[acp] + NADH + H+ <=> Octadecanoyl-[acyl-carrier protein] + NAD+ (R07765, EC 1.3.1.9). Catalysed by enoyl-[acyl-carrier protein] reductase I: fabI.
Octanoic acid <=> [Lipoyl-carrier protein E2]-N6-octanoyl-L-lysine. ATP + Octanoic acid + Lipoyl-carrier protein E2 <=> [Lipoyl-carrier protein E2]-N6-octanoyl-L-lysine + AMP + Diphosphate (R12429, EC 6.3.1.20). Catalysed by lipoate---protein ligase: K8L98_05180.
Retinol <=> Retinal. Retinol + NAD+ <=> Retinal + NADH + H+ (R02124, EC 1.1.1.1). Catalysed by S-(hydroxymethyl)glutathione dehydrogenase / alcohol dehydrogenase: K8L98_06810, UNJ81340.1.
CoA <=> Acyl-carrier protein. CoA + Apo-[acyl-carrier protein] <=> Adenosine 3',5'-bisphosphate + Acyl-carrier protein (R01625, EC 2.7.8.7). Catalysed by holo-[acyl-carrier protein] synthase: acpS (K8L98_01345).
Butanoyl-CoA <=> Acetoacetyl-CoA. Butanoyl-CoA + Acetoacetate <=> Butanoic acid + Acetoacetyl-CoA (R01365, EC 2.8.3.9). Catalysed by acetate CoA/acetoacetate CoA-transferase alpha subunit: K8L98_03100, K8L98_14380; acetate CoA/acetoacetate CoA-transferase beta subunit: K8L98_03105.
Acetoacetyl-CoA <=> Acetoacetate. Succinyl-CoA + Acetoacetate <=> Succinate + Acetoacetyl-CoA (R00410, EC 2.8.3.5). Catalysed by 3-oxoacid CoA-transferase subunit A: K8L98_14460, K8L98_16995; 3-oxoacid CoA-transferase subunit B: K8L98_14455, K8L98_16990.
Acetoacetyl-CoA <=> Acetoacetate. Acetoacetyl-CoA + Acetate <=> Acetoacetate + Acetyl-CoA (R01359, EC 2.8.3.8). Catalysed by acetate CoA/acetoacetate CoA-transferase alpha subunit: K8L98_03100, K8L98_14380; acetate CoA/acetoacetate CoA-transferase beta subunit: K8L98_03105.
